Path2Models BMID000000141671: Pentose and glucuronate interconversions
Organism: Streptococcus dysgalactiae subsp. equisimilis (strain GGS_124)
9 reactions and 8 genes.
The model assigns no subsystems; reactions are grouped by the KEGG pathway of their KEGG reaction, so a group may be only a fragment of its pathway. Arrows are two-way because the pipeline did not curate directions.

reaction | equation | compartment | EC | gene rule | PMID
D-Ribulose-5-phosphate 3-epimerase | D-xylulose 5-phosphate(2-) <-> D-ribulose 5-phosphate(2-) | intracellular | 5.1.3.1 | SDEG_1945 | -
3-dehydro-L-gulonate-6-phosphate carboxy-lyase | H(+) + 3-dehydro-L-gulonate 6-phosphate <-> L-xylulose 5-phosphate(2-) + CO(2) | intracellular | 4.1.1.85 | SDEG_2010 | -
L-ribulose-5-phosphate 3-epimerase | L-xylulose 5-phosphate(2-) <-> L-ribulose 5-phosphate(2-) | intracellular | 5.-.-.-, 5.1.3.1, 5.1.3.22 | SDEG_2009 | -
L-ribulose-5-phosphate 4-epimerase | D-xylulose 5-phosphate(2-) <-> L-ribulose 5-phosphate(2-) | intracellular | 5.1.3.4 | SDEG_2008 | -
beta-D-glucuronoside glucuronosohydrolase | acceptor beta-D-glucuronoside + H2O <-> D-glucopyranuronate + a primary alcohol | intracellular | 3.2.1.31 | SDEG_1367 | -
D-glucuronate aldose-ketose-isomerase | D-glucopyranuronate <-> D-fructuronate | intracellular | 5.3.1.12 | SDEG_1363 | -
UTP:alpha-D-glucose-1-phosphate uridylyltransferase | H(+) + diphosphate(3-) + UDP-D-glucose(2-) <-> H(+) + UTP (3-) + alpha-D-glucose 1-phosphate(2-) | intracellular | 2.7.7.9 | SDEG_1980 | -
D-mannonate hydro-lyase | H2O + 2-dehydro-3-deoxy-D-gluconate <-> D-mannonate | intracellular | 4.2.1.8 | SDEG_1362 | -
D-Galacturonate aldose-ketose-isomerase | D-Tagaturonate <-> alpha-D-galacturonate | intracellular | 5.3.1.12 | SDEG_1363 | -

Genes: SDEG_1945, SDEG_2010, SDEG_1367, SDEG_2008, SDEG_2009, SDEG_1980, SDEG_1363, SDEG_1362